A KEGG organism pathway
Organism: Bartonella sp. Raccoon60 (Prokaryotes > Bacteria > Alphaproteobacteria > Bartonella)
Projected from a reference pathway through KEGG orthologs, so not all of it need apply to this organism.

[Reaction sequence 1 (genes listed for only part of it)]
(1) D-Ribulose 5-phosphate <=> D-Arabinose 5-phosphate. D-Arabinose 5-phosphate <=> D-Ribulose 5-phosphate (R01530, EC 5.3.1.13). Catalysed by arabinose-5-phosphate isomerase: Bra60_001990.
(2) D-Arabinose 5-phosphate => 3-Deoxy-D-manno-octulosonate 8-phosphate. 3-Deoxy-D-manno-octulosonate 8-phosphate + Orthophosphate <=> Phosphoenolpyruvate + D-Arabinose 5-phosphate + H2O (R03254, EC 2.5.1.55). Catalysed by 2-dehydro-3-deoxyphosphooctonate aldolase (KDO 8-P synthase): Bra60_007700.
(3) 3-Deoxy-D-manno-octulosonate 8-phosphate => 3-Deoxy-D-manno-octulosonate. Reaction R03350. No gene is listed for this step.
(4) 3-Deoxy-D-manno-octulosonate => CMP-3-deoxy-D-manno-octulosonate. CTP + 3-Deoxy-D-manno-octulosonate <=> Diphosphate + CMP-3-deoxy-D-manno-octulosonate (R03351, EC 2.7.7.38). Catalysed by 3-deoxy-manno-octulosonate cytidylyltransferase (CMP-KDO synthetase): Bra60_000470.

[Further reactions]
  UDP-2-acetamido-2-deoxy-alpha-D-ribo-hex-3-uluronate => UDP-2-acetamido-3-amino-2,3-dideoxy-alpha-D-glucuronate. UDP-2-acetamido-2-deoxy-alpha-D-ribo-hex-3-uluronate + L-Glutamate <=> UDP-2-acetamido-3-amino-2,3-dideoxy-alpha-D-glucuronate + 2-Oxoglutarate (R10141, EC 2.6.1.98). Catalysed by UDP-2-acetamido-2-deoxy-ribo-hexuluronate aminotransferase: Bra60_010380.
  D-Glucose 1-phosphate <=> UDP-glucose. UTP + D-Glucose 1-phosphate <=> Diphosphate + UDP-glucose (R00289, EC 2.7.7.9). Catalysed by UTP--glucose-1-phosphate uridylyltransferase: Bra60_001980.
  N-Acetyl-alpha-D-glucosamine 1-phosphate => UDP-N-acetyl-alpha-D-glucosamine. UTP + N-Acetyl-alpha-D-glucosamine 1-phosphate <=> Diphosphate + UDP-N-acetyl-alpha-D-glucosamine (R00416, EC 2.7.7.23). Catalysed by bifunctional UDP-N-acetylglucosamine pyrophosphorylase / glucosamine-1-phosphate N-acetyltransferase: Bra60_006970.

Name of this pathway: O-Antigen nucleotide sugar biosynthesis - Bartonella sp. Raccoon60
KEGG pathway barr00541
Class: Metabolism > Glycan biosynthesis and metabolism
